One subsystem of 765963.4 (emmamglass/PATHGENN), a genome-scale metabolic model of Helicobacter pylori PeCan4: 6 reactions and 7 genes.
The model file names no subsystems; reactions are grouped by the subsystem or pathway that their identifiers have in BiGG, VMH, KEGG or MetaCyc, so a group may be only a fragment of its pathway.
The model names genes by KEGG entries, such as hpc:HPPC_03440. These are probably homologs, not this organism's own genes.

1. Phenylalanine Transaminase, EC 2.6.1.1, 2.6.1.5, 2.6.1.57
   Phenylpyruvate + L-Glutamate ⇌ L-Phenylalanine + 2-Oxoglutarate  (cytosol)
   Genes: hpc:HPPC_03440 or mdv:C5Q96_00430

2. 2-hydroxy-6-ketononotrienedioate hydrolase, EC 3.7.1.-, 3.7.1.14
   2-Hydroxy-6-ketononatrienedioate + H2O → H+ + Fumarate + Oxopent-4-enoate  (cytosol)
   Genes: crx:CRECT_1183

3. 2-oxopent-4-enoate hydratase, EC 4.2.1.80
   Oxopent-4-enoate + H2O ⇌ 4-Hydroxy-2-oxovalerate  (cytosol)
   Genes: ebw:BWG_0239

4. 2-Hydroxy-6-Oxonona-2,4-Diene-1,9-Dioate Succinylhydrolase, EC 3.7.1.-, 3.7.1.14
   2-Hydroxy-6-oxonona-2,4-diene-1,9-dioate + H2O → Succinate + H+ + Oxopent-4-enoate  (cytosol)
   Genes: crx:CRECT_1183

5. 2-phenylacetamide amidohydrolase, EC 3.5.1.4
   2-Phenylacetamide + H2O + H+ ⇌ NH3 + PACT  (cytosol)
   Genes: hpc:HPPC_01490 or vei:Veis_0353

6. Phenylacetate-Coa Ligase, EC 6.2.1.30
   PACT + ATP + CoA → Phenylacetyl-CoA + PPi + AMP + 2 H+  (cytosol)
   Genes: dwd:DSCW_47150

Subsystem: Phenylalanine metabolism